Alanine, aspartate and glutamate metabolism in Lacticaseibacillus rhamnosus
Subsystem of Lactobacillus rhamnosus strain ASCC 1521 (Tjmoutinho/Lactobacillus), a genome-scale metabolic model of Lacticaseibacillus rhamnosus. It holds 12 reactions and 14 genes.
The model file names no subsystems; reactions are grouped by the subsystem or pathway that their identifiers have in BiGG, VMH, KEGG or MetaCyc, so a group may be only a fragment of its pathway.

- H2O + NADP + 4-Oxobutanoate → NADPH + Succinate + 2 H+ in the cytosol. Succinate-semialdehyde:NADP+ oxidoreductase (EC 1.2.1.16, 1.2.1.79), encoded by 47715_._211_._peg_._2612.
- H2O + N-Acetyl-L-aspartate ⇌ Acetate + L-Aspartate in the cytosol. N-Acetyl-L-aspartate amidohydrolase (EC 3.5.1.15), encoded by 47715_._211_._peg_._1596 or 47715_._211_._peg_._1597.
- 2-Oxoglutarate + L-Aspartate ⇌ L-Glutamate + Oxaloacetate in the cytosol. L-Aspartate:2-oxoglutarate aminotransferase (EC 2.6.1.1), encoded by 47715_._211_._peg_._1286 or 47715_._211_._peg_._2746.
- ATP + NH3 + L-Glutamate → ADP + Phosphate + L-Glutamine + H+ in the cytosol. L-Glutamate:ammonia ligase (ADP-forming) (EC 6.3.1.2), encoded by 47715_._211_._peg_._1015.
- NADP + 2 L-Glutamate ⇌ NADPH + 2-Oxoglutarate + L-Glutamine + H+ in the cytosol. L-Glutamate:NADP+ oxidoreductase (transaminating) (EC 1.4.1.13), encoded by 47715_._211_._peg_._577 and 47715_._211_._peg_._578.
- H2O + NADP + L-Glutamate ⇌ NADPH + NH3 + 2-Oxoglutarate + H+ in the cytosol. L-Glutamate:NADP+ oxidoreductase (deaminating) (EC 1.4.1.3, 1.4.1.4), encoded by 47715_._211_._peg_._333.
- ATP + L-Aspartate + Citrulline ⇌ PPi + AMP + 2 H+ + L-Argininosuccinate in the cytosol. L-Citrulline:L-aspartate ligase (AMP-forming) (EC 6.3.4.5), encoded by 47715_._211_._peg_._1653.
- L-Argininosuccinate ⇌ L-Arginine + Fumarate in the cytosol. 2-(Nomega-L-arginino)succinate arginine-lyase (fumarate-forming) (EC 4.3.2.1), encoded by 47715_._211_._peg_._1654.
- L-Aspartate ⇌ NH3 + Fumarate in the cytosol. L-Aspartate ammonia-lyase (EC 3.5.1.38, 4.3.1.1), encoded by 47715_._211_._peg_._1705.
- H2O + NAD + 4-Oxobutanoate → NADH + Succinate + 2 H+ in the cytosol. Succinate-semialdehyde:NAD+ oxidoreductase (EC 1.2.1.16, 1.2.1.24), encoded by 47715_._211_._peg_._2612.
- H2O + 2 ATP + CO2 + NH3 ⇌ 2 ADP + Phosphate + 3 H+ + Carbamoylphosphate in the cytosol. Carbon-dioxide:ammonia ligase (ADP-forming,carbamate-phosphorylating) (EC 6.3.4.16, 6.3.4.16-), encoded by 47715_._211_._peg_._595.
- H2O + L-Asparagine → NH3 + L-Aspartate in the cytosol. L-Asparagine amidohydrolase (EC 3.5.1.1, 3.5.1.38), encoded by 47715_._211_._peg_._2144.

Genes: 47715_._211_._peg_._2612, 47715_._211_._peg_._1654, 47715_._211_._peg_._1596, 47715_._211_._peg_._1597, 47715_._211_._peg_._1015, 47715_._211_._peg_._595, 47715_._211_._peg_._333, 47715_._211_._peg_._1286, 47715_._211_._peg_._2746, 47715_._211_._peg_._1653, 47715_._211_._peg_._577, 47715_._211_._peg_._578, 47715_._211_._peg_._2144, 47715_._211_._peg_._1705